Pathway: Polyketide sugar unit biosynthesis - Alteromonas sp. I4
KEGG pathway alto00523
Organism: Alteromonas sp. I4 (Prokaryotes > Bacteria > other Gammaproteobacteria > Alteromonas)
Genes are placed on KEGG's reference pathway by orthology. The organism may not use every step.
Only part of this genome's gene assignments is listed here.
Class: Metabolism > Metabolism of terpenoids and polyketides

## dTDP-L-Rha biosynthesis, Glc-1P => dTDP-L-Rha (module M00793, complete in this genome)
1) D-Glucose 1-phosphate => dTDP-glucose. dTTP + D-Glucose 1-phosphate <=> Diphosphate + dTDP-glucose (R02328, EC 2.7.7.24). Catalysed by glucose-1-phosphate thymidylyltransferase: rmlA (AltI4_07590).
2) dTDP-glucose => dTDP-4-oxo-6-deoxy-D-glucose. dTDP-glucose <=> dTDP-4-oxo-6-deoxy-D-glucose + H2O (R06513, EC 4.2.1.46). Catalysed by dTDP-glucose 4,6-dehydratase: rfbB (AltI4_07620).
3) dTDP-4-oxo-6-deoxy-D-glucose => dTDP-4-dehydro-beta-L-rhamnose. Reaction R06514.
4) dTDP-4-dehydro-beta-L-rhamnose => dTDP-L-rhamnose. Reaction R02777.

## Modules complete in this genome
- dTDP-L-Rha biosynthesis, Glc-1P => dTDP-L-Rha (M00793)
